F. saccharivorans H1 (complicatedZ/CGP): Phenylalanine, tyrosine and tryptophan biosynthesis
Organism: an organism or community that the file does not name
21 reactions and 18 genes.
The model file names no subsystems; reactions are grouped by the subsystem or pathway that their identifiers have in BiGG, VMH, KEGG or MetaCyc, so a group may be only a fragment of its pathway.

- NADP + Shikimate <=> NADPH + H+ + 3-Dehydroshikimate in the cytosol. Shikimate:NADP+ 3-oxidoreductase (EC 1.1.1.25, 1.1.1.282), encoded by NOIBFMEG_00309 or NOIBFMEG_00310.
- NAD + Shikimate <=> NADH + H+ + 3-Dehydroshikimate in the cytosol. shikimate:NAD+ 3-oxidoreductase (EC 1.1.1.-, 1.1.1.282), encoded by NOIBFMEG_00309 or NOIBFMEG_00310.
- NAD + Quinate <=> NADH + H+ + 5-Dehydroquinate in the cytosol. L-quinate:NAD+ 3-oxidoreductase (EC 1.1.1.24, 1.1.1.282), encoded by NOIBFMEG_00309 or NOIBFMEG_00310.
- 5-Dehydroquinate => H2O + 3-Dehydroshikimate in the cytosol. 3-Dehydroquinate hydro-lyase (EC 4.2.1.10), encoded by NOIBFMEG_00305.
- NADP + Quinate <=> NADPH + H+ + 5-Dehydroquinate in the cytosol. L-quinate:NADP+ 3-oxidoreductase (EC 1.1.1.282), encoded by NOIBFMEG_00309 or NOIBFMEG_00310.
- ATP + Shikimate => ADP + H+ + 3-phosphoshikimate in the cytosol. ATP:shikimate 3-phosphotransferase (EC 2.7.1.71), encoded by NOIBFMEG_03353 or NOIBFMEG_03240.
- Phosphoenolpyruvate + 3-phosphoshikimate <=> Phosphate + 5-O--1-Carboxyvinyl-3-phosphoshikimate in the cytosol. Phosphoenolpyruvate:3-phosphoshikimate 5-O-(1-carboxyvinyl)-transferase (EC 2.5.1.19), encoded by NOIBFMEG_01442.
- 5-O--1-Carboxyvinyl-3-phosphoshikimate => Phosphate + Chorismate in the cytosol. 5-O-(1-Carboxyvinyl)-3-phosphoshikimate phosphate-lyase (chorismate-forming) (EC 4.2.3.5), encoded by NOIBFMEG_02373.
- L-Glutamine + Chorismate => Pyruvate + L-Glutamate + H+ + Anthranilate in the cytosol. Chorismate pyruvate-lyase (amino-accepting) (EC 4.1.3.27), encoded by NOIBFMEG_03339 and NOIBFMEG_03338.
- Anthranilate + PRPP => PPi + H+ + N-5-phosphoribosyl-anthranilate in the cytosol. N-(5-Phospho-D-ribosyl)anthranilate:pyrophosphate phosphoribosyl-transferase (EC 2.4.2.18), encoded by NOIBFMEG_03337.
- N-5-phosphoribosyl-anthranilate <=> 1-(2-carboxyphenylamino)-1-deoxyribulose 5-phosphate in the cytosol. N-(5-Phospho-beta-D-ribosyl)anthranilate ketol-isomerase (EC 5.3.1.24), encoded by NOIBFMEG_03335.
- H+ + 1-(2-carboxyphenylamino)-1-deoxyribulose 5-phosphate => H2O + CO2 + Indoleglycerol phosphate in the cytosol. 1-(2-Carboxyphenylamino)-1-deoxy-D-ribulose-5-phosphate carboxy-lyase(cyclizing) (EC 4.1.1.48), encoded by NOIBFMEG_03336.
- Indoleglycerol phosphate <=> Glyceraldehyde3-phosphate + indol in the cytosol. (1S,2R)-1-C-(indol-3-yl)glycerol 3-phosphate D-glyceraldehyde-3-phosphate-lyase (EC 4.1.2.8, 4.2.1.20), encoded by NOIBFMEG_03334 and NOIBFMEG_03333.
- L-Serine + indol => H2O + L-Tryptophan in the cytosol. L-serine hydro-lyase (adding indole; L-tryptophan-forming) (EC 4.2.1.122, 4.2.1.20), encoded by NOIBFMEG_03334 and NOIBFMEG_03333.
- Chorismate => Prephenate in the cytosol. Chorismate pyruvatemutase (EC 5.4.99.5), encoded by NOIBFMEG_03353 or NOIBFMEG_02196 or NOIBFMEG_02196.
- NAD + Prephenate => NADH + CO2 + p-hydroxyphenylpyruvate in the cytosol. Prephenate:NAD+ oxidoreductase(decarboxylating) (EC 1.3.1.12), encoded by NOIBFMEG_01443 or NOIBFMEG_01442.
- NADP + Prephenate => NADPH + CO2 + p-hydroxyphenylpyruvate in the cytosol. Prephenate:NADP+ oxidoreductase(decarboxylating) (EC 1.3.1.13), encoded by NOIBFMEG_01443.
- H+ + Prephenate => H2O + CO2 + Phenylpyruvate in the cytosol. prephenate hydro-lyase (decarboxylating; phenylpyruvate-forming) (EC 4.2.1.51, 4.2.1.91), encoded by NOIBFMEG_03353 or NOIBFMEG_02196 or NOIBFMEG_02196.
- NH3 + Chorismate => H2O + Pyruvate + H+ + Anthranilate in the cytosol. chorismate pyruvate-lyase (amino-accepting; anthranilate-forming) (EC 4.1.3.27), encoded by NOIBFMEG_03339 and NOIBFMEG_03338.
- H2O + Phosphoenolpyruvate + D-Erythrose4-phosphate => Phosphate + DAHP in the cytosol. Phosphoenolpyruvate:D-erythrose-4-phosphate C-(1-carboxyvinyl)transferase (phosphate hydrolysing, 2-carboxy-2-oxoethyl-forming) (EC 2.5.1.54, 4.1.2.15), encoded by NOIBFMEG_01863.
- DAHP => Phosphate + 5-Dehydroquinate in the cytosol. 2-Dehydro-3-deoxy-D-arabino-heptonate 7-phosphate phosphate-lyase (cyclyzing) (EC 4.2.3.4), encoded by NOIBFMEG_01243.